AGORA2 Streptococcus agalactiae MRI Z1 200: Exchange/demand reaction
Organism: Streptococcus agalactiae MRI Z1 200
480 reactions and 121 genes.

1. Demand for ATP, Cytosolic
   ATP + H2O → ADP + H+ + phosphate  (cytosol)

2. DNA replication
   → DNA replication  (cytosol)
   Genes: (WP_000351874.1 or SAG0113_RS0109270) and SAG0113_RS0102525 and SAG0113_RS0110390 and (SAG0113_RS0103980 or SAG0113_RS0100315) and unknown gene and SAG0113_RS0109150 and SAG0113_RS0103565 and (WP_017771420.1 or SAG0113_RS0109275) and SAG0113_RS0100855 and SAG0113_RS0103670 and SAG0113_RS0106330 and unknown gene and SAG0113_RS0109365 and (WP_000734875.1 or SAG0113_RS0106180) and (WP_000134193.1 or SAG0113_RS0102685 or QOR44_RS03030) and (dnaA or SAG0113_RS0100860) and SAG0113_RS0103360 and SAG0113_RS0103050 and (WP_001152978.1 or SAG0113_RS0104075) and unknown gene and SAG0113_RS0105510 and SAG0113_RS0102530 and (WP_000246611.1 or SAG0113_RS0104395)

3. Protein biosynthesis
   → Protein biosynthesis  (cytosol)
   Genes: SAG0113_RS0102070 and SAG0113_RS0102015 and SAG0113_RS0101260 and SAG0113_RS0106190 and SAG0113_RS0107300 and SAG0113_RS0110580 and SAG0113_RS0102090 and SAG0113_RS0101285 and SAG0113_RS0107305 and SAG0113_RS0103775 and SAG0113_RS0101965 and SAG0113_RS0105205 and SAG0113_RS0103470 and SAG0113_RS0106540 and SAG0113_RS0101265 and SAG0113_RS0109915 and SAG0113_RS0102050 and SAG0113_RS0102060 and SAG0113_RS0105415 and SAG0113_RS0100330 and SAG0113_RS0104025 and SAG0113_RS0102040 and SAG0113_RS0101055 and SAG0113_RS0101975 and SAG0113_RS0102080 and SAG0113_RS0108930 and SAG0113_RS0102085 and (SAG0113_RS0102035 or SAG0113_RS0107225) and SAG0113_RS0105835 and SAG0113_RS0102045 and SAG0113_RS0108705 and SAG0113_RS0109600 and SAG0113_RS0102005 and SAG0113_RS0109920 and SAG0113_RS0101555 and SAG0113_RS0101070 and SAG0113_RS0107420 and SAG0113_RS0107605 and SAG0113_RS0109985 and SAG0113_RS0102065 and SAG0113_RS0106795 and SAG0113_RS0102105 and SAG0113_RS0109960 and SAG0113_RS0105615 and (fmt or SAG0113_RS0106325) and SAG0113_RS0108925 and SAG0113_RS0102030 and SAG0113_RS0102020 and SAG0113_RS0102075 and SAG0113_RS0105885 and SAG0113_RS0102025 and SAG0113_RS0102100 and SAG0113_RS0102010 and SAG0113_RS0103765 and SAG0113_RS0101980 and SAG0113_RS0106870 and SAG0113_RS0106550 and unknown gene and SAG0113_RS0109435 and SAG0113_RS0102985 and SAG0113_RS0101255 and SAG0113_RS0100915 and (SAG0113_RS0108490 or SAG0113_RS0101250) and SAG0113_RS0103180 and SAG0113_RS0102055 and SAG0113_RS0105895 and SAG0113_RS0108690 and SAG0113_RS0100800 and SAG0113_RS0101985 and SAG0113_RS0105660 and SAG0113_RS0105955 and SAG0113_RS0108450 and SAG0113_RS0105690 and SAG0113_RS0108935 and SAG0113_RS0102095 and SAG0113_RS0100325 and SAG0113_RS0105960

4. RNA transcription
   → RNA transcription  (cytosol)
   Genes: unknown genes and SAG0113_RS0100520 and SAG0113_RS0103025 and SAG0113_RS0103045 and SAG0113_RS0105805 and SAG0113_RS0103030 and (SAG0113_RS0106175 or rpoD) and SAG0113_RS0110565 and SAG0113_RS0110560 and (SAG0113_RS0101820 or WP_000754611.1) and SAG0113_RS0101970 and SAG0113_RS0101670

Boundary reactions, cytosol, leaves the system: 5-deoxyribose; 5-Methylthio-D-ribose; Hydroquinone; Sodium; Biotin; 5-Deoxyadenosine; teichuronic acid (GlcA + GalNac, 45 repeating unit).

Boundary reactions, cytosol, both ways: 4,5-dihydroxy-2,3-pentanedione; Produced biomass; Peptidoglycan polymer (n-1 subunits); Sulfur.

Boundary reactions, extracellular space, both ways: 1-hydroxy S-ibuprofen; 1-hydroxy S-ibuprofen-glucuronide; 1-OH-midazolam-glucuronide; 1-OH-midazolam; meso-2,6-Diaminoheptanedioate; 2-hydroxy-atorvastatin-acid / ortho-hydroxy-atorvastatin acid; 2-hydroxy-atorvastatin-acyl-glucuronide; 2-hydroxy-atorvastatin-lactone / ortho-hydroxy-atorvastatin lactone; 2-hydroxy-atorvastatin-lactone-glucuronide; 2-hydroxy-S-ibuprofen; 2-hydroxy S-ibuprofen-glucuronide; 2-Hydroxycarbamazepine; 2-Hydroxy Carbamazepine Glucuronide; 2-Hydroxymetronidazole; 2-Hydroxymetronidazole Glucuronide; 3-hydroxy S-ibuprofen; 3-hydroxy S-ibuprofen-glucuronide; 3-methoxy-acetaminophen; 3-Hydroxycarbamazepine; 3-Hydroxy Carbamazepine Glucuronide; 3-Hydroxydesloratadine; 3-Hydroxydesloratadine Glucuronide; 3-Hydroxy N-Desethylamiodarone (3-Hydroxy_MDEA) (M8); 3-Hydroxy N-Desethylamiodarone Glucuronide (3-Hydroxy_MDEA_Glc) (M15); 3-Hydroxymorphinan; 3-Hydroxymorphinan O-Glucuronide; 4-Amino-5-hydroxymethyl-2-methylpyrimidine; 4-Dehydroxytempol; 4-Dehydroxytempol 1-O-Glucuronide; 4-OH-midazolam-glucuronide; 4-Hydroxydiclofenac; 4-Hydroxydiclofenac Glucuronide; 4-Hydroxybenzyl Ketoprofen; 4-Hydroxybenzyl Ketoprofen Glucuronide; 4-Hydroxy Levamisole (M1); 4-Hydroxy Levamisole Glucuronide; 4-Hydroxymethamphetamine; 4-Hydroxymethamphetamine Glucuronide; 4-Hydroxypropanolol; 4-Hydroxypropranolol Glucuronide; 4-Hydroxytriazolam; 4-Hydroxy Triazolam Glucuronide; 4-Hydroxyvoriconazole; 4-Hydroxyvoriconazole Glucuronide; 4-OH-midazolam; 5-Hydroxy-Sulfapyridine; 5-Hydroxy-Sulfapyridine-O-Glucuronide; 5-hydroxy-fluvastatin; 5-hydroxy-fluvastatin-glucuronide; 6-beta-OH-gliclazide; 6-beta-OH-gliclazide-glucuronide; 6-hydroxy-fluvastatin; 6-hydroxy-fluvastatin-glucuronide; 7-Aminoclonazepam; 7-beta-OH-gliclazide; 7-beta-OH-gliclazide-glucuronide; 7-hydroxy-Efavirenz; 7-hydroxy-Efavirenz Glucuronide; 8,14-Dihydroxyefavirenz; 8,14-Dihydroxyefavirenz Glucuronide; 8-hydroxy-Efavirenz; 8-hydroxy-Efavirenz Glucuronide; chenodeoxycholate; N-Hydroxylated Phenacetin; N-Hydroxylated Phenacetin Glucuronide; R-6-Hydroxywarfarin; R-6-Hydroxywarfarin Glucuronate; R-7-Hydroxywarfarin; R-7-Hydroxy Warfarin Glucuronate; R-8-Hydroxywarfarin; R-8-Hydroxywarfarin Glucuronate; S-4-Hydroxywarfarin; S-4-Hydroxywarfarin Glucuronate; S-6-Hydroxywarfarin; S-6-Hydroxywarfarin Glucuronate; Acetate; Acetyl 4-Aminobenzoylglycine; Acetyl 4-Aminobenzoylglycine Glucuronide; Acetaldehyde; N-acetyl-D-glucosamine; acetaminophen/ paracetamol; Acetaminophen Glucuronide; Acetaminophen glucuronide; N-acetylneuraminate; (R)-Acetoin; Adenine; Adenosylcobalamin; L-alanine; L-alanyl-L-aspartate; L-alanyl-L-glutamine; L-alanyl-L-glutamate; L-alanylglycine; L-alanyl-L-histidine; L-alanyl-L-leucine; L-alanyl-L-threonine; 4-Hydroxyalprazolam; 4-Hydroxyalprazolam Glucuronide; Alpha-Hydroxyalprazolam; Alpha-Hydroxyalprazolam Glucuronide; Desmethylalfentanil (AM14); Desmethylalfentanil Glucuronide (AM14 Glucuronide); AM1c (cyclosporine); AM1c-glucuronide (cyclosporine); N-(4-Hydroxyphenyl)Propanamide (AM5); N-(4-Hydroxyphenyl)Propanamide Glucuronide (AM5 Glucuronide); Desmethylnoralfentanil (AM6); Desmethylnoralfentanil Glucuronide (AM6 Glucuronide); Amiodarone; Carboxylamiodarone (M12); Carboxylamiodarone Glucuronide (M19); Amiodarone Glucuronide (M16); 4-Aminobenzoylglycine; 4-Aminobenzoylglycine Glucuronide; Oxidation Product Of M3 M6; Amantadine M6 Glucuronide; 7-Amino Nitrozepam; L-arabinose; Arbutin; L-arginine; Arsenobetaine; L-asparagine; L-aspartate; atorvastatin-acid; atorvastatin-acyl-glucuronide / G2; atorvastatin-ether-glucuronide -G1; atorvastatin-lactone; atorvastatin-lactone-ether-glucuronide / G3; (Bis-(P-Hydroxyphenyl)-Pyridyl-2-Methane; Bis-(P-Hydroxy-Phenyl)-Pyridyl-2-Methane Glucuronide; BILR 355; BILR M10; BILR M12; BILR M14; BILR M15; BILR M16; BILR M7; Bosentan; Bosentan Glucuronide; Biotin; benzoate; Benzoic Acid Glucuronide; calcium(2+); S-carboxy ibuprofen; S-carboxy ibuprofen glucuronide; Carbamazepine; Carbamazepine Glucuronide; Cadmium; CD6168; CD6168 Glucuronide; cellobiose.

Boundary reactions, extracellular space, both ways: L-cysteinylglycine; Chloramphenicol; Chloramphenicol 3-Glucuronide; Choline; Cholate; Choline sulfate; Citrate; Chloride; Celecoxib; Carboxycelecoxib; Carboxycelecoxib Glucuronide; Celecoxib Glucuronide; Clopidogrel Carboxylic Acid; Clopidogrel Acyl-Beta-D-Glucuronide; Carbon dioxide; Co2+; L-Carnitine; cerivastatin-M1; cerivastatin-M23; crotonobetaine; Cu2+; cerivastatin-M1-glucuronide; cerivastatin-M23-glucuronide; L-cysteine; Clonazepam; Deaminated Amiodarone (M5); Deaminated Amiodarone Glucuronide (M14); Diclofenac; Diclofenac Acyl Glucuronide; deoxycholic acid; Di-N-Desethylamiodarone (DDEA); Di-N-Desethylamiodarone Glucuronide Conjugate (DDEA_Glc); Desmethylastemizole; Desmethylastemozole Glucuronide; Gemcitabine; 2,2-Difluorodeoxyuridine; glycochenodeoxycholate; 1,4-Dihydroxy-2-naphthoate; Diacetyl; Digoxin; Digoxin 16-Glucuronide; Deleobuvir; Deleobuvir Glucuronide; 5-O-Desmethyl Donepezil; 6-O-Desmethyldonepezil; Donepezil Metabolite M11; Donepezil Metabolite M12; Donepezil Metabolite M13; Donepezil Metabolite M14; Donepezil Metabolite M9; Etravarine Dihydroxylated (M4, M5, M6); Etravarine Dihydroxylated Glucuronide; Dihydroxyvoriconazole; Dihydroxyvoriconazole Glucuronide; 2-deoxy-D-ribose; Dextrorphan; Dextrorphan O-Glucuronide; Efavirenz; Efavirenz Glucuronide; Eltrombopag; Eltrombopag Glucuronide (M2); Eltrombopag M3 (Glucuronide Conjugate); Eltrombopag M4 (Glucuronide Conjugate); Estradiol c; 17beta-estradiol 3-glucosiduronic acid; Estriol c; 16-Glucuronide-estriol; Estrone cytosol; estrone 3-glucosiduronic acid; Ethanol; Ezetimibe; Ezetimibe Glucuronide; Fe2+; Fe3+; Ferrichrome; Folate; Formate; D-Fructose; fluvastatin; fluvstatin-glucuronide; des-isopropyl-dihydro-fluvastatin-tetranor; des-isopropyl-dihydro-fluvastatin-tetranor-glucuronide; D-Galactose; galactitol; D-Glucosamine; gamma-butyrobetaine; glycocholate; glucuronide-conjugate of 3-methoxy-acetaminophen; D-glucose; D-glucuronate; L-glutamine; Galantamine; Galantamine Glucuronide; L-glutamate; Glycine; Glycyl-L-asparagine; Glycyl-L-aspartate; glycine betaine; Glycerol; Glycerol 3-phosphate; Gly-Cys; Glycyl-L-glutamine; Glycyl-L-glutamate; Glycylleucine; Glycyl-L-methionine; Glycylphenylalanine; Glycylproline; Glycyl-L-tyrosine; Gemfibrozil; Gemfibrozil 1-O-Beta-Glucuronide; Gemfibrozil M1 (4-Ring Hydroxylated Metabolite); Gemfibrozil M2 (Benzyl Alcohol Metabolite); Gemfibrozil M3 (Benzoic Acid Metabolite); M3 Glucuronide; M2 Glucuronide; M1 Glucuronide; glucuronide-thiomethyl-acetaminophen conjugate; proton; Water; Hydrogen sulfide; L-histidine; Hesperetin; Hesperetin 3,7-Diglucuronide; Hesperetin 3-O-Glucuronide (Aglycone Of Hesperidin); Hesperetin 3-O-Sulfate; Hesperetin 3-O-Glucuronide 7-Sulfate; Hesperetin 7-O-Glucuronide (Aglycone Of Hesperidin); Hesperetin 7-O-Sulfate; Hesperetin 7-O-Glucuronide 3-Sulfate; ibuprofen-S; ibuprofen acyl glucuronide; L-isoleucine; Indomethacin; Indomethacin Glucuronide; Indinavir; Indanyl Glucuronide M1; Isosorbide 5-Mononitrate; Isosorbide 5-Mononitrate 2-Beta-D-Glucuronide; potassium; Ketoprofen (2-(3-Benzoylphenyl)Propionic Acid); Ketoprofen Glucuronide; D-lactate; L-lactate; L-leucine; Losartan-E3174/ losartan-M6; Losartan; Losartan-N1-glucuronide; Losartan-M4 (glucuronide derivative); Losartan-N2-glucuronide / Losartan-M7; L-lysine.

Boundary reactions, extracellular space, both ways: Maltose; Maltohexaose; maltotriose; D-Mannose; Midazolam; Midazolam Glucuronide; Midazolam-Glucuronide; D-Methionine; L-methionine; L-methionyl-L-alanine; L-methionine-R-sulfoxide; L-Methionine Sulfoxide; magnesium; Misonidazole; Misonidazole Glucuronide; Mn2+; D-Mannitol; Menaquinone 7; Menaquinone 8; Morphine; Morphine 3-Glucuronide; Morphine 6-Glucuronide; Metronidazole; Metronidazole Beta-D-Glucuronide; Sodium; Nicotinate; Nitrosochloramphenicol; Ammonium; Nisoldipine (M5); Nisoldipine (M5) Glucuronide; Norverapamil; Norverapamil Glucuronide; Nitrazepam, Benzalin, Neozepam; O2; O-Desmethylepigalantamine; O-Desmethylepigalantamine Glucuronide; O-Desmethylgalantamine; O-Desmethylgalantamine Glucuronide; Etravarine Monohydroxylated (M1, M2, M3); Etravarine Monohydroxylated Glucuronide (M7); P-Hydroxyphenobarbital; Phenobarbital O-Glucuronide; Ornithine; L-phenylalanine; Protoheme; p-hydroxyphenylpropionic acid; 3-(3-Hydroxyphenyl)Propionate Glucuronide; Phenacetin Glucuronide; hydrogenphosphate; (R)-Pantothenate; L-proline; Probenecid; Probenecid Acyl Beta-D-Glucuronide; Prontosil; Prontosil Glucuronide; Propranolol; Propranolol Glucuronide; Paroxetine Mi; Paroxetine Mii; Paroxetine Mii Glucuronide; Paroxetine Mi Glucuronide; Putrescine; pitavastatin; pitavastatin-glucuronide; pullulan (n=1200 repeat units, alpha-1,4 and alph-1,6 bounds); pravastatin; pravastatin glucuronide; Ubiquinone-8; R406; Lactam N-Glucuronide Of R406; R529; Glucuronide R529; Regorafenib; regorafenib-N-ß-glucuronide; Repaglinide; Repaglinide Acyl-Beta-D-Glucuronide; D-ribose; Riboflavin; SKF 104557 (N-Despropyl Ropinirole); SKF 104557 Carbamyl Glucuronide; SKF 96990; SKF 96990 Glucuronide; Hydroxy Ropinirole; SKF 89124 Glucuronide; rosuvastatin; rosuvastatin-glucuronide; Salicin; Sb-611855 (Intermediate Of M3); Sb_Y (Intermediate Of M4); D-glucitol; SCH 488128; SCH 57871; SCH 57871 Glucuronide; L-serine; Nw 1689 (N-Dealkylated Safinamide); Nw 1689 Acyl Glucuronide; Sulfathiazole; Sulfathiazole Glucuronide; simvastatin-acyl-glucuronide; 2-Sulfamoylacetylphenol; 2-Sulfamoylacetylphenol Glucuronide; simvastatin dihydroxy acid form; SN-38; SN38 glucuronide; sulfate; Spermidine; Sulfinpyrazone; Sulfinpyrazone Glucuronide; Sulfinpyrazone Sulfone; Sulfinpyrazone Sulfone Glucuronide; Sitagliptin; Sitagliptin M3 (Ether Glucuronide Conjugate Of A Hydroxylated Derivative); Sitagliptin M4 (N-Carbomyl Glucuronide Conjugate); Succinate; Sucrose; N-(2-Methyl-3-Chlorophenyl)-Anthranilic Acid; Taurine; taurocholate; taurochenodeoxycholate; Taurodeoxycholic acid; Troglitazone; Troglitazone Glucuronide; Thiamin; L-threonine; thiomethyl-sulphoxide-conjugate-acetaminophen; Tolfenamic Acid; Tolfenamic Acid 1A; Tolfenamic Acid 1B; Tolfenamic Acid 1X; Tolfenamic Acid 2; Tolfenamic Acid 2A; Tolfenamic Acid 3; Tolfenamic Acid 4; N-(2-Hydroxymethyl-3-Chlorophenyl)-Anthranilic Acid; N-(2-Hydroxymethyl-3-Chloro-4-Hydroxyphenyl)-Anthranilic Acid; N-(2-Formyl-3-Chlorophenyl) Anthranilic Acid; N-(2-Methyl-3- Chloro-4-Hydroxyphenyl)-Anthranilic Acid; Tolfenamic Acid M4A; N-(2-Methyl-3-Chloro-5-Hydroxyphenyl)-Anthranilic Acid; Tolfenamic Acid M5A; Tolfenamic Acid M5B; N-(2-Carboxy-3-Chlorophenyl)-Anthranilic Acid; N-(2-Methyl-3-Chloro-4-Metoxyphenyl)-Anthranilic Acid; Telmisartan; Telmisartan Glucuronide; thiomethyl-conjugate-acetaminophen; Tolcapone; Tolcapone N-Acetyl Amino Metabolite; Tolcapone N-Acetyl Amino Glucuronide; Tolcapone Amine Derivative.

Boundary reactions, extracellular space, both ways: Tolcapone Amine Glucuronide; Tolcapone 3-Beta-D-Glucuronide; Tempol 1-O-Glucuronide And 4-O-Glucoside; Tempol 4-O-Glucoside; Tempol 4-O-Glucuronide; Tempol Hydroxylamine; Trehalose; L-tryptophan; thiomethyl-sulphoxide-acetaminophen-glucuronide; L-tyrosine; uracil; Urea; L-valine; Xanthine; Zinc.